A KEGG organism pathway
Organism: Enterobacter lignolyticus G5 (Prokaryotes > Bacteria > Enterobacteria > Pluralibacter)
Projected from a reference pathway through KEGG orthologs, so not all of it need apply to this organism.

## Reaction sequence 1
1) L-Aspartate => Iminoaspartate. L-Aspartate + Oxygen <=> Iminoaspartate + Hydrogen peroxide (R00481, EC 1.4.3.16). Catalysed by L-aspartate oxidase: AO703_15965.
2) Iminoaspartate => Quinolinate. Quinolinate + 2 H2O + Orthophosphate <=> Iminoaspartate + Glycerone phosphate (R04292, EC 2.5.1.72). Catalysed by quinolinate synthase: AO703_06940.
3) Quinolinate => Nicotinate D-ribonucleotide. Nicotinate D-ribonucleotide + Diphosphate + CO2 <=> Quinolinate + 5-Phospho-alpha-D-ribose 1-diphosphate (R03348, EC 2.4.2.19). Catalysed by nicotinate-nucleotide pyrophosphorylase (carboxylating): AO703_03810.
4) Nicotinate D-ribonucleotide <=> Deamino-NAD+. ATP + Nicotinate D-ribonucleotide <=> Diphosphate + Deamino-NAD+ (R03005, EC 2.7.7.1, 2.7.7.18). Catalysed by nicotinate-nucleotide adenylyltransferase: AO703_06480; HTH-type transcriptional regulator, transcriptional repressor of NAD biosynthesis genes: AO703_03205.
5) Deamino-NAD+ => NAD+. ATP + Deamino-NAD+ + Ammonia <=> AMP + Diphosphate + NAD+ (R00189, EC 6.3.1.5). Catalysed by NAD+ synthase: nadE (AO703_09500).

## Further reactions
  Succinate semialdehyde => Succinate. Succinate semialdehyde + NAD+ + H2O <=> Succinate + NADH + H+ (R00713, EC 1.2.1.16, 1.2.1.24). Catalysed by succinate-semialdehyde dehydrogenase / glutarate-semialdehyde dehydrogenase: gabD (AO703_08140), gabD (AO703_17205); succinate-semialdehyde dehydrogenase: AO703_10755.
  Succinate semialdehyde => Succinate. Succinate semialdehyde + NADP+ + H2O <=> Succinate + NADPH + H+ (R00714, EC 1.2.1.16, 1.2.1.79). Catalysed by succinate-semialdehyde dehydrogenase / glutarate-semialdehyde dehydrogenase: gabD; succinate-semialdehyde dehydrogenase: AO703_10755.
  Nicotinate D-ribonucleotide <=> Nicotinate. Nicotinate D-ribonucleotide + Diphosphate + ADP + Orthophosphate <=> Nicotinate + 5-Phospho-alpha-D-ribose 1-diphosphate + ATP + H2O + H+ (R01724, EC 6.3.4.21). Catalysed by nicotinate phosphoribosyltransferase: AO703_07905.
  Nicotinate D-ribonucleotide => Nicotinate D-ribonucleoside. Nicotinate D-ribonucleotide + H2O <=> Nicotinate D-ribonucleoside + Orthophosphate (R03346, EC 3.1.3.5). Catalysed by 5'-nucleotidase: AO703_06605; 5'/3'-nucleotidase: surE (AO703_16755); 5'-nucleotidase / UDP-sugar diphosphatase: ushA (AO703_05445).
  Nicotinate D-ribonucleoside <=> Nicotinate. Nicotinate D-ribonucleoside + Orthophosphate <=> Nicotinate + alpha-D-Ribose 1-phosphate + H+ (R02295, EC 2.4.2.1). Catalysed by purine-nucleoside phosphorylase: deoD (AO703_03180).
  Deamino-NAD+ => Nicotinate D-ribonucleotide. Deamino-NAD+ + H2O <=> AMP + Nicotinate D-ribonucleotide (R03004, EC 3.6.1.22, 3.6.1.9). Catalysed by NAD+ diphosphatase: nudC (AO703_01120); nucleoside triphosphate diphosphatase: mazG (AO703_16915).
  Nicotinamide => Nicotinate. Nicotinamide + H2O <=> Nicotinate + Ammonia (R01268, EC 3.5.1.19). Catalysed by nicotinamidase/pyrazinamidase: AO703_09155.
  NAD+ => Nicotinamide D-ribonucleotide. NAD+ + H2O <=> AMP + Nicotinamide D-ribonucleotide (R00103, EC 3.6.1.22, 3.6.1.9). Catalysed by NAD+ diphosphatase: nudC; nucleoside triphosphate diphosphatase: mazG.
  Nicotinamide D-ribonucleotide <=> NAD+. ATP + Nicotinamide D-ribonucleotide <=> Diphosphate + NAD+ (R00137, EC 2.7.7.1, 2.7.7.18). Catalysed by nicotinate-nucleotide adenylyltransferase: AO703_06480; HTH-type transcriptional regulator, transcriptional repressor of NAD biosynthesis genes: AO703_03205.
  NAD+ => NADP+. ATP + NAD+ <=> ADP + NADP+ (R00104, EC 2.7.1.23). Catalysed by NAD+ kinase: ppnK (AO703_16260).
  NAD+ <=> NADP+. NADPH + NAD+ <=> NADP+ + NADH (R00112, EC 1.6.1.1). Catalysed by NAD(P) transhydrogenase: AO703_00435.
  NAD+ => Nicotinamide. NAD+ + Histone N6-acetyl-L-lysine + H2O <=> Nicotinamide + Histone-L-lysine + O-Acetyl-ADP-ribose + H+ (R10633, EC 2.3.1.286). Catalysed by NAD-dependent protein deacetylase/lipoamidase: AO703_08850.
  NAD+ => Nicotinamide. NAD+ + Protein N6-acetyl-L-lysine + H2O <=> Nicotinamide + Protein lysine + O-Acetyl-ADP-ribose + H+ (R10634, EC 2.3.1.286). Catalysed by NAD-dependent protein deacetylase/lipoamidase: AO703_08850.
  NAD+ <=> NADP+. NADPH + NAD+ + H+ <=> NADP+ + NADH + H+ (R13176, EC 7.1.1.1). Catalysed by proton-translocating NAD(P)+ transhydrogenase subunit alpha: pntA (AO703_10980); proton-translocating NAD(P)+ transhydrogenase subunit beta: pntB (AO703_10975).
  Nicotinamide D-ribonucleotide => Nicotinate D-ribonucleotide. Nicotinamide D-ribonucleotide + H2O <=> Nicotinate D-ribonucleotide + Ammonia (R02322, EC 3.5.1.42). Catalysed by nicotinamide-nucleotide amidase: AO703_16510.
  Nicotinamide D-ribonucleotide => Nicotinamide-beta-riboside. Nicotinamide D-ribonucleotide + H2O <=> Nicotinamide-beta-riboside + Orthophosphate (R02323, EC 3.1.3.5). Catalysed by 5'-nucleotidase: AO703_06605; 5'/3'-nucleotidase: surE; 5'-nucleotidase / UDP-sugar diphosphatase: ushA.
  Nicotinamide-beta-riboside <=> Nicotinamide. Nicotinamide-beta-riboside + Orthophosphate <=> Nicotinamide + alpha-D-Ribose 1-phosphate (R02294, EC 2.4.2.1). Catalysed by purine-nucleoside phosphorylase: deoD.
  Nicotinamide-beta-riboside => Nicotinamide D-ribonucleotide. ATP + Nicotinamide-beta-riboside <=> ADP + Nicotinamide D-ribonucleotide (R02324, EC 2.7.1.22). Catalysed by HTH-type transcriptional regulator, transcriptional repressor of NAD biosynthesis genes: AO703_03205.

Name of this pathway: Nicotinate and nicotinamide metabolism - Enterobacter lignolyticus G5
KEGG pathway kle00760
Class: Metabolism > Metabolism of cofactors and vitamins

## Modules complete in this genome
  NAD biosynthesis, aspartate => quinolinate => NAD (M00115)
